A KEGG organism pathway
Organism: Xanthomonas oryzae pv. oryzae PXO99A (Prokaryotes > Bacteria > other Gammaproteobacteria > Xanthomonas)
Projected from a reference pathway through KEGG orthologs, so not all of it need apply to this organism.

## Reactions
- L-Glutamate => L-Glutamyl 5-phosphate. ATP + L-Glutamate <=> ADP + L-Glutamyl 5-phosphate (R00239, EC 2.7.2.11). Catalysed by glutamate 5-kinase: proB (PXO_00343).
- L-Glutamyl 5-phosphate => L-Glutamate 5-semialdehyde. L-Glutamate 5-semialdehyde + Orthophosphate + NADP+ <=> L-Glutamyl 5-phosphate + NADPH + H+ (R03313, EC 1.2.1.41). Catalysed by glutamate-5-semialdehyde dehydrogenase: proA (PXO_00342).

The pathway described above: Carbapenem biosynthesis - Xanthomonas oryzae pv. oryzae PXO99A
KEGG pathway xop00332
Class: Metabolism > Biosynthesis of other secondary metabolites

Carbapenems are broad-spectrum beta-lactam antibiotics, which are often considered as the antibiotics of last resort. A naturally occurring carbapenem, thienamycin, was first discovered in Streptomyces cattleya. This diagram shows how a simple carbapenem, carbapenem-3-carboxylate, is synthesized from malonyl-CoA and pyrroline-5-carboxylate. For structurally complex carbapenems, such as thienamycin, olivanic acid, epi-thienamycin and carbapenems of the OA-6129 group, uncertainty remains about the mechanism and timing for the inversion of the C-5 carbapenam bridgehead, the desaturation of the C-2/C-3 bond and the attachment of the C-2 and C-6 side chains.
